One subsystem of SRR9274874.asm1 (Gibbons-Lab/2021_microbiome_course_data), a genome-scale metabolic model of an organism or community that the file does not name: 7 reactions and 3 genes.
The model file names no subsystems; reactions are grouped by the subsystem or pathway that their identifiers have in BiGG, VMH, KEGG or MetaCyc, so a group may be only a fragment of its pathway.

1. Benzoate CoA ligase, EC 6.2.1.25
   ATP + Benzoate + CoA + 4 H+ -> AMP + Benzoyl-CoA + Diphosphate  (cytosol)
   Genes: k141_372_26
   Rhea 10132, 10133; KEGG R01422; MetaNetX MNXR96223

2. Benzoylsuccinyl-CoA thiolase
   CoA + 4 H+ + O-Succinylbenzoyl-CoA <-> Benzoyl-CoA + Succinyl-CoA  (cytosol)
   MetaNetX MNXR96324

3. Succinyl:benzoate CoA transferase
   Benzoate + 4 H+ + Succinyl-CoA <-> Benzoyl-CoA + Succinate  (cytosol)
   Genes: k141_183_15
   MetaNetX MNXR104614

4. Succinyl:4-hydroxybenzoate CoA transferase
   4-Hydroxybenzoate + Succinyl-CoA <-> 4 hydroxybenoyl CoA + Succinate  (cytosol)
   Genes: k141_183_15
   MetaNetX MNXR104615

5. 2-[hydroxy(phenyl)methyl]-succinyl-CoA dehydrogenase
   (Hydroxymethylphenyl)succinyl-CoA + NAD+ <-> H+ + NADH + O-Succinylbenzoyl-CoA  (cytosol)
   Genes: k141_575_8
   MetaNetX MNXR100668

6. 4-hydroxybenzaldehyde dehydrogenase, EC 1.2.1.28, 1.2.1.64
   4-Hydroxybenzaldehyde + H2O + NAD+ <-> 4-Hydroxybenzoate + 2 H+ + NADH  (cytosol)
   Rhea 20305, 20306; KEGG R01293; MetaNetX MNXR105209

7. 4-hydroxybenzoate--coenzyme A ligase, EC 6.2.1.27
   4-Hydroxybenzoate + ATP + CoA -> 4 hydroxybenoyl CoA + AMP + Diphosphate  (cytosol)
   Genes: k141_372_26
   Rhea 23116, 23117; KEGG R01300; MetaNetX MNXR96224

Genes: k141_372_26, k141_575_8, k141_183_15

Subsystem: Aromatic Compound degradation